One subsystem of 1496.6003.PATRIC.KEGGprot.bhi (csbl/cdifficile_diet_interactions), a genome-scale metabolic model of an organism or community that the file does not name: 4 reactions and 1 gene.
The model file names no subsystems; reactions are grouped by the subsystem or pathway that their identifiers have in BiGG, VMH, KEGG or MetaCyc, so a group may be only a fragment of its pathway.

1. (-)-Limonene,NADPH:oxygen oxidoreductase (6-hydroxylating), EC 1.14.13.48
   Limonene + NADPH + O2 + H+ -> (-)-trans-Carveol + H2O + NADP  (cytosol)
   Genes: ag:AAC25032

2. Carveol Dehydrogenase, EC 1.1.1.243
   NADP + (-)-trans-Carveol <-> Carvol + NADPH + H+  (cytosol)
   Genes: ag:AAC25032

3. (-)-Limonene,NADPH:oxygen oxidoreductase (7-hydroxylating), EC 1.14.13.49
   NADPH + O2 + H+ + Limonene -> Perillyl alcohol + H2O + NADP  (cytosol)
   Genes: ag:AAC25032

4. Geranyl-Diphosphate Diphosphate-Lyase [Cyclizing, (-)-Endo-Fenchol-Forming], EC 4.2.3.10
   H2O + Geranyldiphosphate <-> Fenchyl alcohol + PPi + H+  (cytosol)

Subsystem: Monoterpenoid biosynthesis